One subsystem of AGORA2 Escherichia coli PA23, a genome-scale metabolic model of Escherichia coli PA23, version 2.01: 11 reactions and 12 genes.

1. Acetoacetyl Coenzyme A:Acetate Coa-Transferase, EC 6.2.1.16
   Acetoacetate + ATP + CoA => Acetoacetyl-CoA + AMP + Diphosphate  (cytosol)
   Genes: BD06_RS14295 and unknown gene

2. Methylmalonyl-CoA mutase, EC 5.4.99.2
   Succinyl-CoA <=> (R)-methylmalonyl-CoA(5-)  (cytosol)
   Genes: BD06_RS08230

3. 2-Oxobutanoate formate lyase, EC 2.3.1.54
   2-Oxobutanoate + CoA => Formate + Propanoyl-CoA  (cytosol)
   Genes: (BD06_RS02935 or BD06_RS07245) or BD06_RS07245

4. 2-Methylcitrate Synthase, EC 2.3.3.5
   H2O + Oxaloacetate + Propanoyl-CoA => 2-methylcitrate(3-) + CoA + H+  (cytosol)
   Genes: BD06_RS24025

5. 2-methylcitrate dehydratase, EC 4.2.1.79
   2-methylcitrate(3-) => (Z)-but-2-ene-1,2,3-tricarboxylate + H2O  (cytosol)
   Genes: BD06_RS24020

6. 2-methylisocitrate dehydratase, EC 4.2.1.99
   (Z)-but-2-ene-1,2,3-tricarboxylate + H2O => (2S,3R)-3-hydroxybutane-1,2,3-tricarboxylate  (cytosol)

7. methylisocitrate lyase, EC 4.1.3.30
   (2S,3R)-3-hydroxybutane-1,2,3-tricarboxylate <=> Pyruvate + Succinate  (cytosol)
   Genes: BD06_RS24030

8. Phosphate acetyltransferase, EC 2.3.1.8
   phosphate + Propanoyl-CoA => CoA + Propanoyl phosphate  (cytosol)
   Genes: BD06_RS11145

9. Propionate kinase, EC 2.7.2.1
   ADP + Propanoyl phosphate <=> ATP + Propionate  (cytosol)
   Genes: (BD06_RS07240 or BD06_RS11150) or BD06_RS07240

10. Acetate Coenzyme A Ligase (ADP-Forming), EC 6.2.1.13
   ATP + CoA + Propionate => ADP + phosphate + Propanoyl-CoA  (cytosol)
   Genes: BD06_RS24015 and BD06_RS02335

11. Acetyl Coenzyme A Synthase (Propionate), EC 6.2.1.17
   ATP + CoA + Propionate => AMP + Propanoyl-CoA + Diphosphate  (cytosol)
   Genes: BD06_RS24015

Genes: BD06_RS14295, BD06_RS24015, BD06_RS02335, BD06_RS24020, BD06_RS24030, BD06_RS24025, BD06_RS08230, BD06_RS02935, BD06_RS07245, BD06_RS07240, BD06_RS11150, BD06_RS11145

Subsystem: Propanoate metabolism